SRR9220693.asm1 (Gibbons-Lab/2021_microbiome_course_data): Fatty acid synthesis
Organism: an organism or community that the file does not name
4 reactions and 1 gene.
The model file names no subsystems; reactions are grouped by the subsystem or pathway that their identifiers have in BiGG, VMH, KEGG or MetaCyc, so a group may be only a fragment of its pathway.

1. Fatty acid biosynthesis (n-C14:1) (FASC141ACP)
   Dodecanoyl-ACP (n-C12:0ACP) + 2 H+ + Malonyl-[acyl-carrier protein] + NADPH => Acyl carrier protein + CO2 + H2O + NADP+ + Cis-tetradec-7-enoyl-[acyl-carrier protein] (n-C14:1)  (cytosol)

2. B-ketoacyl synthetase (octadecanoate) (KAS13), EC 2.3.1.41
   Acetyl-CoA + 23 H+ + 8 Malonyl CoA + 16 NADPH => 8 CO2 + 9 CoA + 7 H2O + 16 NADP+ + Octadecanoate (n-C18:0)  (cytosol)
   Genes: k141_22_317

3. B-ketoacyl synthetase (n-C18:1) (KAS17)
   Acetyl-CoA + 22 H+ + 8 Malonyl CoA + 15 NADPH => 8 CO2 + 9 CoA + 7 H2O + 15 NADP+ + Octadecenoate (n-C18:1)  (cytosol)
   Genes: k141_22_317

4. B-ketoacyl synthetase (n-C16:1) (KAS7)
   Acetyl-CoA + 19 H+ + 7 Malonyl CoA + 13 NADPH => 7 CO2 + 8 CoA + 6 H2O + Hexadecenoate (n-C16:1) + 13 NADP+  (cytosol)
   Genes: k141_22_317